One subsystem of Path2Models BMID000000141222, a genome-scale metabolic model of Geobacillus sp. (strain Y412MC61): 16 reactions and 18 genes.
The model assigns no subsystems; reactions are grouped by the KEGG pathway of their KEGG reaction, so a group may be only a fragment of its pathway. Arrows are two-way because the pipeline did not curate directions.

1. Biotinyl-5'-AMP:apo-[carboxylase] ligase (AMP-forming), EC 6.3.4.10, 6.3.4.11, 6.3.4.15, 6.3.4.9
   H(+) + AMP + Holo-[carboxylase] ⇌ biotinyl-5'-AMP + Apo-[carboxylase]  (intracellular)
   Genes: GYMC61_0500
   KEGG R05145

2. biotin:CoA ligase (AMP-forming), EC 6.2.1.11, 6.3.4.10, 6.3.4.11, 6.3.4.15, 6.3.4.9
   H(+) + ATP + biotin ⇌ diphosphate(3-) + biotinyl-5'-AMP  (intracellular)
   Genes: GYMC61_0500
   KEGG R01074

3. 6-Carboxyhyxanoate:CoA ligase (AMP-forming), EC 6.2.1.14
   diphosphate(3-) + AMP + pimeloyl-CoA(5-) ⇌ CoA + pimelate(2-) + ATP  (intracellular)
   Genes: MetaCyc_GI3L_3074_MONOMER
   KEGG R03209

4. dethiobiotin:sulfur sulfurtransferase, EC 2.8.1.6
   2 H(+) + dethiobiotin(1-) + 2 S-adenosyl-L-methionine + 2 e(-) + a sulfur acceptor ⇌ biotin + 2 5'-deoxyadenosine + 2 L-methionine zwitterion  (intracellular)
   Genes: GYMC61_2409
   KEGG R01078

5. 7,8-Diaminononanoate:carbon-dioxide cyclo-ligase, EC 6.3.3.3
   3 H(+) + dethiobiotin(1-) + ADP + phosphate ⇌ 7,8-diaminononanoate cation + CO(2) + ATP  (intracellular)
   Genes: GYMC61_3096 or MetaCyc_GI3L_3210_MONOMER
   KEGG R03182

6. 6-Carboxyhexanoyl-CoA:L-alanine C-carboxyhexanoyltransferase (decarboxylating), EC 2.3.1.47
   H(+) + L-alanine zwitterion + pimeloyl-CoA(5-) ⇌ 8-amino-7-oxononanoic acid zwitterion + CoA + CO(2)  (intracellular)
   Genes: GYMC61_2967 or MetaCyc_GI3L_3074_MONOMER
   KEGG R03210

7. S-Adenosyl-L-methionine:8-amino-7-oxononanoate aminotransferase, EC 2.6.1.62
   8-amino-7-oxononanoic acid zwitterion + S-adenosyl-L-methionine ⇌ 7,8-diaminononanoate cation + S-adenosyl-4-methylthio-2-oxobutanoate  (intracellular)
   Genes: GYMC61_3095 or MetaCyc_GI3L_3209_MONOMER
   KEGG R03231

8. RXN-11484.c, EC 2.3.1.47
   8-amino-7-oxononanoic acid zwitterion + CO(2) + holo-[acyl-carrier protein] ⇌ Pimelyl-[acyl-carrier protein] + L-alanine zwitterion  (intracellular)
   Genes: GYMC61_2967
   KEGG R10124

9. glutaryl-[acp]-methyl-ester:malonyl-[acyl-carrier protein] C-acyltransferase (decarboxylating), EC 2.3.1.179, 2.3.1.41
   CO(2) + holo-[acyl-carrier protein] + 3-Ketopimeloyl-[acp] methyl ester ⇌ carboxyacetyl-[acyl-carrier protein] + Glutaryl-[acp] methyl ester  (intracellular)
   Genes: GYMC61_1606
   KEGG R10119

10. glutaryl-[acp]-methyl-ester:NADP+ oxidoreductase, EC 1.3.1.10
   H(+) + NADPH + Enoylglutaryl-[acp] methyl ester ⇌ NADP(+) + Glutaryl-[acp] methyl ester  (intracellular)
   Genes: GYMC61_1636
   KEGG R10118

11. 3-hydroxyglutaryl-[acp]-methyl-ester:NADP+ oxidoreductase, EC 1.1.1.100
   H(+) + NADPH + 3-Ketoglutaryl-[acp] methyl ester ⇌ NADP(+) + 3-Hydroxyglutaryl-[acp] methyl ester  (intracellular)
   Genes: GYMC61_0738 or GYMC61_0764 or GYMC61_1799 or GYMC61_1972 or GYMC61_2074 or GYMC61_2203 or GYMC61_2495
   KEGG R10116

12. 3-hydroxyglutaryl-[acp]-methyl-ester hydro-lyase, EC 4.2.1.59
   H2O + Enoylglutaryl-[acp] methyl ester ⇌ 3-Hydroxyglutaryl-[acp] methyl ester  (intracellular)
   Genes: GYMC61_3390
   KEGG R10117

13. 3-hydroxypimeloyl-[acp]-methyl-ester:NADP+ oxidoreductase, EC 1.1.1.100
   H(+) + NADPH + 3-Ketopimeloyl-[acp] methyl ester ⇌ NADP(+) + 3-Hydroxypimeloyl-[acp] methyl ester  (intracellular)
   Genes: GYMC61_0738 or GYMC61_0764 or GYMC61_1799 or GYMC61_1972 or GYMC61_2074 or GYMC61_2203 or GYMC61_2495
   KEGG R10120

14. 3-hydroxypimeloyl-[acp]-methyl-ester hydro-lyase, EC 4.2.1.59
   H2O + Enoylpimeloyl-[acp] methyl ester ⇌ 3-Hydroxypimeloyl-[acp] methyl ester  (intracellular)
   Genes: GYMC61_3390
   KEGG R10121

15. pimelyl-[acyl-carrier protein]-methyl-ester:NADP+ oxidoreductase, EC 1.3.1.10
   H(+) + NADPH + Enoylpimeloyl-[acp] methyl ester ⇌ Pimelyl-[acyl-carrier protein] methyl ester + NADP(+)  (intracellular)
   Genes: GYMC61_1636
   KEGG R10122

16. malonyl-[acyl-carrier protein]-methyl-ester:malonyl-[acyl-carrier protein] C-acyltransferase, EC 2.3.1.179, 2.3.1.41
   CO(2) + holo-[acyl-carrier protein] + 3-Ketoglutaryl-[acp] methyl ester ⇌ carboxyacetyl-[acyl-carrier protein] + Malonyl-[acp] methyl ester  (intracellular)
   Genes: GYMC61_1606
   KEGG R10115

Genes: GYMC61_0500, GYMC61_2409, GYMC61_3096, MetaCyc_GI3L_3210_MONOMER, GYMC61_3095, MetaCyc_GI3L_3209_MONOMER, GYMC61_2967, MetaCyc_GI3L_3074_MONOMER, GYMC61_0738, GYMC61_0764, GYMC61_1799, GYMC61_1972, GYMC61_2074, GYMC61_2203, GYMC61_2495, GYMC61_3390, GYMC61_1636, GYMC61_1606

Subsystem: Biotin metabolism